One subsystem of W290_S156.asm1 (Gibbons-Lab/2023_cdiff_venturelli), a genome-scale metabolic model of an organism or community that the file does not name: 3 reactions and 1 gene.
The model file names no subsystems; reactions are grouped by the subsystem or pathway that their identifiers have in BiGG, VMH, KEGG or MetaCyc, so a group may be only a fragment of its pathway.

reaction | equation | compartment | EC | gene rule | PMID
Acyl CoA dehydrogenase  decanoyl CoA | Decanoyl CoA + NAD+ <-> Trans-Dec-2-enoyl-CoA + H+ + NADH | cytosol | 1.3.99.3 | W290_S156_k141_78_147 | -
Acyl CoA dehydrogenase  dodecanoyl CoA | Dodecanoyl CoA n C120CoA + NAD+ <-> H+ + NADH + Trans Dodec 2 enoyl CoA | cytosol | - | W290_S156_k141_78_147 | -
Acyl-CoA dehydrogenase (hexadecanoyl-CoA) | NAD+ + Palmitoyl-CoA (n-C16:0CoA) <-> H+ + Trans-Hexadec-2-enoyl-CoA + NADH | cytosol | - | W290_S156_k141_78_147 | -

Subsystem: Lipids